iPSC_DA (opencobra/cobratoolbox): Transport, extracellular (part 8 of 9)
Organism: Homo sapiens
1398 reactions and 259 genes.

reaction | equation | compartment | EC | gene rule | PMID
HMR_0287: HMR 0287 | H2O [cytosol] + ATP [cytosol] + Arachidic Acid [cytosol] => H+ [cytosol] + ADP [cytosol] + Orthophosphate [cytosol] + Arachidic Acid [extracellular space] | several | - | ABCA1 | -
HMR_0317: HMR 0317 | H2O [cytosol] + ATP [cytosol] + Docosanoic Acid [cytosol] => H+ [cytosol] + ADP [cytosol] + Orthophosphate [cytosol] + Docosanoic Acid [extracellular space] | several | - | ABCA1 | -
HMR_0321: HMR 0321 | H2O [cytosol] + ATP [cytosol] + 13-Docosenoate [cytosol] => H+ [cytosol] + ADP [cytosol] + Orthophosphate [cytosol] + 13-Docosenoate [extracellular space] | several | - | ABCA1 | -
HMR_0363: HMR 0363 | H2O [cytosol] + ATP [cytosol] + Timnodonic Acid C20:5, N-3 [cytosol] => H+ [cytosol] + ADP [cytosol] + Orthophosphate [cytosol] + Timnodonic Acid C20:5, N-3 [extracellular space] | several | - | ABCA1 | -
HMR_0379 | H2O [cytosol] + ATP [cytosol] + Cervonic Acid, C22:6 N-3 [cytosol] => H+ [cytosol] + ADP [cytosol] + Orthophosphate [cytosol] + Cervonic Acid, C22:6 N-3 [extracellular space] | several | - | ABCA1 | -
HMR_0415: HMR 0415 | H2O [cytosol] + ATP [cytosol] + Adrenic Acid [cytosol] => H+ [cytosol] + ADP [cytosol] + Orthophosphate [cytosol] + Adrenic Acid [extracellular space] | several | - | ABCA1 | -
HMR_0470 | H2O [cytosol] + ATP [cytosol] + Bile-Pc-Pool [cytosol] => H+ [cytosol] + ADP [cytosol] + Orthophosphate [cytosol] + Bile-Pc-Pool [extracellular space] | several | - | ABCB4 | -
HMR_0770: HMR 0770 | D-Glucosyl-N-Acylsphingosine [cytosol] <=> D-Glucosyl-N-Acylsphingosine [extracellular space] | several | - | GLTP | -
HMR_1897: HMR 1897 | H2O [endoplasmic reticulum] + ATP [endoplasmic reticulum] + Mono(Glucosyluronic Acid)Bilirubin [endoplasmic reticulum] => ADP [endoplasmic reticulum] + Mono(Glucosyluronic Acid)Bilirubin [extracellular space] + H+ [endoplasmic reticulum] + Orthophosphate [endoplasmic reticulum] | several | - | ABCC2 or ABCC1 | -
HMR_5236 | HDL (High-Density Lipoprotein) [endoplasmic reticulum] => HDL (High-Density Lipoprotein) [extracellular space] | several | - | - | -
HMR_5246 | Chylomicron-Remnant [extracellular space] => Chylomicron-Remnant [lysosome] | several | - | LDLR | -
HMR_5996 | 3 Sodium [extracellular space] + Citrate [extracellular space] => 3 Sodium [cytosol] + Citrate [cytosol] | several | - | SLC7A6 or SLC13A3 | -
HMR_7900: HMR 7900 | Deoxyinosine-5?-Triphosphate [cytosol] <=> Deoxyinosine-5?-Triphosphate [extracellular space] | several | - | - | -
HMR_8023: HMR 8023 | Peptidyl-L-Lysine [cytosol] <=> Peptidyl-L-Lysine [extracellular space] | several | - | - | -
HMR_8374: HMR 8374 | Chitin [cytosol] <=> Chitin [extracellular space] | several | - | - | -
HMR_9176: HMR 9176 | Estriol [cytosol] <=> Estriol [extracellular space] | several | - | - | -
HMR_9184: HMR 9184 | Adenosine-5'-Diphosphate-D-Mannose [cytosol] <=> Adenosine-5'-Diphosphate-D-Mannose [extracellular space] | several | - | - | -
HMR_9187: HMR 9187 | D-Glucose 1,6-Bisphosphate [cytosol] <=> D-Glucose 1,6-Bisphosphate [extracellular space] | several | - | - | -
HMR_9191: HMR 9191 | D-Serine [extracellular space] => D-Serine [cytosol] | several | - | SLC7A10 or SLC3A2 | -
HMR_9590 | 2 H+ [extracellular space] + Sulfate [extracellular space] => 2 H+ [cytosol] + Sulfate [cytosol] | several | - | SLC26A1 or SLC26A2 | -
HMR_9608: HMR 9608 | 2 Sodium [extracellular space] + Lipoate [extracellular space] => 2 Sodium [cytosol] + Lipoate [cytosol] | several | - | SLC5A6 | -
HMR_9609: HMR 9609 | 2 Sodium [extracellular space] + Biotin [extracellular space] => 2 Sodium [cytosol] + Biotin [cytosol] | several | - | SLC5A6 | -
HMR_9644: HMR 9644 | (Gal)4 (Glc)1 (GlcNAc)3 (LFuc)2 (Cer)1 [cytosol] <=> (Gal)4 (Glc)1 (GlcNAc)3 (LFuc)2 (Cer)1 [extracellular space] | several | - | - | -
HMR_9728 | Glycogen [cytosol] <=> Glycogen [extracellular space] | several | - | - | -
25HVITD3t: 25-Hydroxyvitamin D3 Transport from Cytoplasm | Calcidiol [cytosol] => Calcidiol [extracellular space] | several | - | - | -
25HVITD3tin: Vitamin D Transport by Magalin And Cubulin | Calcidiol [extracellular space] => Calcidiol [cytosol] | several | - | (GC) and (LRP2) and (CUBN) | -
5MTHFt2: 5-Methyltetrahydrofolate Transport via Anion Exchange | H2O [cytosol] + 5-Methyltetrahydrofolate [extracellular space] <=> H2O [extracellular space] + 5-Methyltetrahydrofolate [cytosol] | several | - | (SLC19A1) or (SLC19A1) | -
MTHFTe: Transport of Thf, Extracellular | 5-Methyltetrahydrofolate [cytosol] => 5-Methyltetrahydrofolate [extracellular space] | several | - | - | -
ADRNLPVESSEC: Adrenaline Secretion via Secretory Vesicle (ATP Driven) | H2O [cytosol] + ATP [cytosol] + Adrenaline [cytosol] => H+ [cytosol] + ADP [cytosol] + Orthophosphate [cytosol] + Adrenaline [extracellular space] | several | - | (SLC18A1) or (SLC18A2) | -
ADRNLtu: Adrenaline (Epinephrine) Transport, Uniport | Adrenaline [extracellular space] <=> Adrenaline [cytosol] | several | - | - | -
ARACHDt2: Fatty Acid Transport via Diffusion | Arachidonate [extracellular space] <=> Arachidonate [cytosol] | several | - | SLC27A5 | -
FATP5t: Fatty Acid Electroneutral Transport | Sodium [cytosol] + Arachidonate [cytosol] <=> Sodium [extracellular space] + Arachidonate [extracellular space] | several | - | SLC27A5 | -
ARACHDFATPtc: Arachidonate (N-C18:1) Transport by FATP | ATP [cytosol] + CoA [cytosol] + Arachidonate [extracellular space] => AMP [cytosol] + Diphosphate [cytosol] + Arachidonoyl Coenzyme A [cytosol] | several | - | SLC27A1 or SLC27A4 | -
r1514: ATP-Binding Cassette (ABC) Tcdb:3.A.1.211.1 | H2O [cytosol] + ATP [cytosol] + Arachidonate [cytosol] => H+ [cytosol] + ADP [cytosol] + Orthophosphate [cytosol] + Arachidonate [extracellular space] | several | - | ABCA1 | -
CLPNDt: Fatty Acid Transport via Diffusion | Docosapentaenoic Acid [extracellular space] <=> Docosapentaenoic Acid [cytosol] | several | - | - | -
HMR_0367: HMR 0367 | H2O [cytosol] + ATP [cytosol] + Docosapentaenoic Acid [cytosol] => H+ [cytosol] + ADP [cytosol] + Orthophosphate [cytosol] + Docosapentaenoic Acid [extracellular space] | several | - | ABCA1 | -
CREATt4_2_r: Creatine Transport (Sodium Symport) (2:1) | 2 Sodium [extracellular space] + Creatine [extracellular space] <=> 2 Sodium [cytosol] + Creatine [cytosol] | several | - | (SLC6A8) or (SLC6A10P) | -
r0942: Neurotransmitter:Sodium Symporter (Nss) Tcdb:2.A.22.3.4 | Creatine [cytosol] <=> Creatine [extracellular space] | several | - | SLC6A8 | -
DCSPTN1t: Fatty Acid Transport via Diffusion | (4Z,7Z,10Z,13Z,16Z)-Docosa-4,7,10,13,16-Pentaenoic Acid [extracellular space] <=> (4Z,7Z,10Z,13Z,16Z)-Docosa-4,7,10,13,16-Pentaenoic Acid [cytosol] | several | - | - | -
HMR_0427: HMR 0427 | H2O [cytosol] + ATP [cytosol] + (4Z,7Z,10Z,13Z,16Z)-Docosa-4,7,10,13,16-Pentaenoic Acid [cytosol] => H+ [cytosol] + ADP [cytosol] + Orthophosphate [cytosol] + (4Z,7Z,10Z,13Z,16Z)-Docosa-4,7,10,13,16-Pentaenoic Acid [extracellular space] | several | - | ABCA1 | -
DLNLCGt: Fatty Acid Transport via Diffusion | Dihomo-Gamma-Linolenate [extracellular space] <=> Dihomo-Gamma-Linolenate [cytosol] | several | - | SLC27A5 | -
r1525: ATP-Binding Cassette (ABC) Tcdb:3.A.1.211.1 | H2O [cytosol] + ATP [cytosol] + Dihomo-Gamma-Linolenate [cytosol] => H+ [cytosol] + ADP [cytosol] + Orthophosphate [cytosol] + Dihomo-Gamma-Linolenate [extracellular space] | several | - | ABCA1 | -
EICOSTETt: Transport of Omega-3-Arachidonic Acid (Diffusion) | Omega-3-Arachidonic Acid [extracellular space] <=> Omega-3-Arachidonic Acid [cytosol] | several | - | - | -
HMR_0359: HMR 0359 | H2O [cytosol] + ATP [cytosol] + Omega-3-Arachidonic Acid [cytosol] => H+ [cytosol] + ADP [cytosol] + Orthophosphate [cytosol] + Omega-3-Arachidonic Acid [extracellular space] | several | - | ABCA1 | -
ELAIDt: Fatty Acid Transport via Diffusion | (9E)-Octadecenoic Acid [extracellular space] <=> (9E)-Octadecenoic Acid [cytosol] | several | - | SLC27A2 | -
r1519: ATP-Binding Cassette (ABC) Tcdb:3.A.1.211.1 | H2O [cytosol] + ATP [cytosol] + (9E)-Octadecenoic Acid [cytosol] => H+ [cytosol] + ADP [cytosol] + Orthophosphate [cytosol] + (9E)-Octadecenoic Acid [extracellular space] | several | - | ABCA1 | -
FATP8t: Fatty Acid Electroneutral Transport | Sodium [cytosol] + Lignocerate [cytosol] <=> Sodium [extracellular space] + Lignocerate [extracellular space] | several | - | (SLC27A5) or (SLC27A2) | -
LGNCt: Fatty Acid Transport via Diffusion | Lignocerate [extracellular space] <=> Lignocerate [cytosol] | several | - | SLC27A2 | -
r1522: ATP-Binding Cassette (ABC) Tcdb:3.A.1.211.1 | H2O [cytosol] + ATP [cytosol] + Lignocerate [cytosol] => H+ [cytosol] + ADP [cytosol] + Orthophosphate [cytosol] + Lignocerate [extracellular space] | several | - | ABCA1 | -
LGNCFATPtc: Lignocerate Transport by FATP | ATP [cytosol] + CoA [cytosol] + Lignocerate [extracellular space] => AMP [cytosol] + Diphosphate [cytosol] + Tetracosanoyl Coenzyme A [cytosol] | several | - | SLC27A1 or SLC27A2 | -
FATP9t: Fatty Acid Electroneutral Transport | Sodium [cytosol] + Nervonic Acid [cytosol] <=> Sodium [extracellular space] + Nervonic Acid [extracellular space] | several | - | (SLC27A5) or (SLC27A2) | -
NRVNCABCt: Transport of 15-Tetracosenoate, Diffusion | H2O [cytosol] + ATP [cytosol] + Nervonic Acid [extracellular space] => H+ [cytosol] + ADP [cytosol] + Orthophosphate [cytosol] + Nervonic Acid [cytosol] | several | - | (SLC27A1) or (SLC27A2) or (SLC27A3) or (SLC27A4) or (SLC27A5) or (SLC27A6) | -
HEXCt: Fatty Acid Transport via Diffusion | Cerotic Acid [extracellular space] <=> Cerotic Acid [cytosol] | several | - | - | -
HMR_0343: HMR 0343 | H2O [cytosol] + ATP [cytosol] + Cerotic Acid [cytosol] => H+ [cytosol] + ADP [cytosol] + Orthophosphate [cytosol] + Cerotic Acid [extracellular space] | several | - | ABCA1 | -
HPDCAt: Fatty Acid Transport via Diffusion | Margaric Acid [extracellular space] <=> Margaric Acid [cytosol] | several | - | - | -
HMR_0239: HMR 0239 | H2O [cytosol] + ATP [cytosol] + Margaric Acid [cytosol] => H+ [cytosol] + ADP [cytosol] + Orthophosphate [cytosol] + Margaric Acid [extracellular space] | several | - | ABCA1 | -
LNELDCt: Fatty Acid Transport via Diffusion | Linoelaidic Acid (All Trans C18:2) [extracellular space] <=> Linoelaidic Acid (All Trans C18:2) [cytosol] | several | - | - | -
HMR_0277: HMR 0277 | H2O [cytosol] + ATP [cytosol] + Linoelaidic Acid (All Trans C18:2) [cytosol] => H+ [cytosol] + ADP [cytosol] + Orthophosphate [cytosol] + Linoelaidic Acid (All Trans C18:2) [extracellular space] | several | - | ABCA1 | -
LNLNCAt: Fatty Acid Transport via Diffusion | Alpha-Linolenate [extracellular space] <=> Alpha-Linolenate [cytosol] | several | - | SLC27A5 | -
r1521: ATP-Binding Cassette (ABC) Tcdb:3.A.1.211.1 | H2O [cytosol] + ATP [cytosol] + Alpha-Linolenate [cytosol] => H+ [cytosol] + ADP [cytosol] + Orthophosphate [cytosol] + Alpha-Linolenate [extracellular space] | several | - | ABCA1 | -
LNLNCGt: Fatty Acid Transport via Diffusion | Gamma-Linolenate [extracellular space] <=> Gamma-Linolenate [cytosol] | several | - | SLC27A5 | -
r1520: ATP-Binding Cassette (ABC) Tcdb:3.A.1.211.1 | H2O [cytosol] + ATP [cytosol] + Gamma-Linolenate [cytosol] => H+ [cytosol] + ADP [cytosol] + Orthophosphate [cytosol] + Gamma-Linolenate [extracellular space] | several | - | ABCA1 | -
PGLYCt: Phosphatidylglycerol Transport | Phosphatidylglycerol [extracellular space] <=> Phosphatidylglycerol [cytosol] | several | - | - | -
PGLYCABCte: Phosphatidylglycerol Transport by ABCa3 | H2O [cytosol] + ATP [cytosol] + Phosphatidylglycerol [cytosol] => H+ [cytosol] + ADP [cytosol] + Orthophosphate [cytosol] + Phosphatidylglycerol [extracellular space] | several | - | ABCA3 | -
PRODt2r: D-Proline Reversible Transport via Proton Symport | H+ [extracellular space] + D-Proline [extracellular space] <=> H+ [cytosol] + D-Proline [cytosol] | several | - | SLC36A1 | -
PRO_Dtde: D-Proline Transport, Extracellular | D-Proline [cytosol] <=> D-Proline [extracellular space] | several | - | - | -
PSFLIP: Phosphatidylserine Flippase | H2O [cytosol] + ATP [cytosol] + Phosphatidylserine [extracellular space] => H+ [cytosol] + ADP [cytosol] + Orthophosphate [cytosol] + Phosphatidylserine [cytosol] | several | - | (ATP8A1) or (ATP10A) | -
PSt3: Transport of Phosphatidylserine | Phosphatidylserine [extracellular space] <=> Phosphatidylserine [cytosol] | several | - | - | -
PSHSABCtc: Phosphatidylserine Transport by ABCa1 | H2O [cytosol] + ATP [cytosol] + Phosphatidylserine [cytosol] => H+ [cytosol] + ADP [cytosol] + Orthophosphate [cytosol] + Phosphatidylserine [extracellular space] | several | - | ABCA1 | -
PTDCAt: Fatty Acid Transport via Diffusion | Pentadecanoic Acid [extracellular space] <=> Pentadecanoic Acid [cytosol] | several | - | - | -
HMR_0215: HMR 0215 | H2O [cytosol] + ATP [cytosol] + Pentadecanoic Acid [cytosol] => H+ [cytosol] + ADP [cytosol] + Orthophosphate [cytosol] + Pentadecanoic Acid [extracellular space] | several | - | ABCA1 | -
STRDNCt: Fatty Acid Transport via Diffusion | Stearidonic Acid C18:4, N-3 [extracellular space] <=> Stearidonic Acid C18:4, N-3 [cytosol] | several | - | - | -
r1517: ATP-Binding Cassette (ABC) Tcdb:3.A.1.211.1 | H2O [cytosol] + ATP [cytosol] + Stearidonic Acid C18:4, N-3 [cytosol] => H+ [cytosol] + ADP [cytosol] + Orthophosphate [cytosol] + Stearidonic Acid C18:4, N-3 [extracellular space] | several | - | ABCA1 | -
TETHEX3t: Fatty Acid Transport via Diffusion | 6Z,9Z,12Z,15Z,18Z,21Z-Tetracosahexaenoic Acid [extracellular space] <=> 6Z,9Z,12Z,15Z,18Z,21Z-Tetracosahexaenoic Acid [cytosol] | several | - | - | -
HMR_0375: HMR 0375 | H2O [cytosol] + ATP [cytosol] + 6Z,9Z,12Z,15Z,18Z,21Z-Tetracosahexaenoic Acid [cytosol] => H+ [cytosol] + ADP [cytosol] + Orthophosphate [cytosol] + 6Z,9Z,12Z,15Z,18Z,21Z-Tetracosahexaenoic Acid [extracellular space] | several | - | ABCA1 | -
TETPENT3t: Fatty Acid Transport via Diffusion | 9Z,12Z,15Z,18Z,21Z-Tetracosapentaenoic Acid [extracellular space] <=> 9Z,12Z,15Z,18Z,21Z-Tetracosapentaenoic Acid [cytosol] | several | - | - | -
HMR_0371: HMR 0371 | H2O [cytosol] + ATP [cytosol] + 9Z,12Z,15Z,18Z,21Z-Tetracosapentaenoic Acid [cytosol] => H+ [cytosol] + ADP [cytosol] + Orthophosphate [cytosol] + 9Z,12Z,15Z,18Z,21Z-Tetracosapentaenoic Acid [extracellular space] | several | - | ABCA1 | -
TETPENT6t: Fatty Acid Transport via Diffusion | 6Z,9Z,12Z,15Z,18Z-Tetracosapentaenoic Acid [extracellular space] <=> 6Z,9Z,12Z,15Z,18Z-Tetracosapentaenoic Acid [cytosol] | several | - | - | -
HMR_0423: HMR 0423 | H2O [cytosol] + ATP [cytosol] + 6Z,9Z,12Z,15Z,18Z-Tetracosapentaenoic Acid [cytosol] => H+ [cytosol] + ADP [cytosol] + Orthophosphate [cytosol] + 6Z,9Z,12Z,15Z,18Z-Tetracosapentaenoic Acid [extracellular space] | several | - | ABCA1 | -
TETTET6t: Fatty Acid Transport via Diffusion | 9Z,12Z,15Z,18Z-Tetracosatetraenoic Acid [extracellular space] <=> 9Z,12Z,15Z,18Z-Tetracosatetraenoic Acid [cytosol] | several | - | - | -
HMR_0419: HMR 0419 | H2O [cytosol] + ATP [cytosol] + 9Z,12Z,15Z,18Z-Tetracosatetraenoic Acid [cytosol] => H+ [cytosol] + ADP [cytosol] + Orthophosphate [cytosol] + 9Z,12Z,15Z,18Z-Tetracosatetraenoic Acid [extracellular space] | several | - | ABCA1 | -
THYMDt1: Thymd Transport | Thymidine [extracellular space] => Thymidine [cytosol] | several | - | (SLC29A2) or (SLC29A1) | -
THYMDtr2: Transport of Thymidine | Thymidine [cytosol] <=> Thymidine [extracellular space] | several | - | (SLC29A2) or (SLC29A1) | -
TTDCAtr: Tetradecanoate (Transport) | Tetradecanoic Acid [extracellular space] <=> Tetradecanoic Acid [cytosol] | several | - | SLC27A2 | -
r1529: ATP-Binding Cassette (ABC) Tcdb:3.A.1.211.1 | H2O [cytosol] + ATP [cytosol] + Tetradecanoic Acid [cytosol] => H+ [cytosol] + ADP [cytosol] + Orthophosphate [cytosol] + Tetradecanoic Acid [extracellular space] | several | - | ABCA1 | -
VACCt: Fatty Acid Transport via Diffusion | Vaccenic Acid [extracellular space] <=> Vaccenic Acid [cytosol] | several | - | - | -
HMR_0261: HMR 0261 | H2O [cytosol] + ATP [cytosol] + Vaccenic Acid [cytosol] => H+ [cytosol] + ADP [cytosol] + Orthophosphate [cytosol] + Vaccenic Acid [extracellular space] | several | - | ABCA1 | -
VITD3t: Vitamin D3 Release | Calciol [cytosol] => Calciol [extracellular space] | several | - | - | -
VITD3t2: Vitamin D3 Uptake | Calciol [extracellular space] => Calciol [cytosol] | several | - | GOT2 or CD36 | -
r2073: Zinc (Zn2+)-Iron (Fe2+) Permease (Zip), Tcdb:2.A.55.2.3 | H+ [extracellular space] + Zinc [extracellular space] => H+ [cytosol] + Zinc [cytosol] | several | - | SLC11A1 | -
r2465: Cation Diffusion Facilitator (Cdf) Tcdb:2.A.4.2.3 | Zinc [cytosol] => Zinc [extracellular space] | several | - | SLC30A1 | -
CBLTDe: Release of B12 by SIMPle Diffusion | Adenosylcobalamin [cytosol] => Adenosylcobalamin [extracellular space] | several | - | - | -
CBLtle: Transport of Adenosylcobalamin into the Intestine | Adenosylcobalamin [extracellular space] => Adenosylcobalamin [cytosol] | several | - | CBLIF and CUBN and AMN | -
VITEtl: Efflux of Alpha-Tocopherol into the Lyphatics in Chylomicrons | H2O [cytosol] + ATP [cytosol] + (+)-Alpha-Tocopherol [cytosol] => H+ [cytosol] + ADP [cytosol] + Orthophosphate [cytosol] + (+)-Alpha-Tocopherol [extracellular space] | several | - | ABCA1 | -
AVITE1t: Vitamin E Transport by Scarb1 | (+)-Alpha-Tocopherol [extracellular space] => (+)-Alpha-Tocopherol [cytosol] | several | - | (SCARB1) and (NPC1L1) | -
PHEMEe: Release of Heme into the Blood | Protoheme [cytosol] => Protoheme [extracellular space] | several | - | (SLC46A1) or (FLVCR1) | -
PHEMEt: Heme Transport | Protoheme [extracellular space] => Protoheme [cytosol] | several | - | SLC46A1 or LRP1 | -
LNELDCCRNte: Transport of 6Z,9Z-Octadecadienoylcarnitine | Sodium [cytosol] + 6Z,9Z-Octadecadienoylcarnitine [cytosol] => Sodium [extracellular space] + 6Z,9Z-Octadecadienoylcarnitine [extracellular space] | several | - | SLC22A5 | -
LNELDCCRNtr: Transport of 6Z,9Z-Octadecadienoylcarnitine | 6Z,9Z-Octadecadienoylcarnitine [extracellular space] <=> 6Z,9Z-Octadecadienoylcarnitine [cytosol] | several | - | - | -
ODECRNte: Transport of L-Oleoylcarnitine | Sodium [cytosol] + L-Oleoylcarnitine [cytosol] => Sodium [extracellular space] + L-Oleoylcarnitine [extracellular space] | several | - | SLC22A5 | -
ODECRNtr: Transport of L-Oleoylcarnitine | L-Oleoylcarnitine [extracellular space] <=> L-Oleoylcarnitine [cytosol] | several | - | - | -
STCRNte: Transport of O-Octadecanoyl-R-Carnitine | Sodium [cytosol] + O-Octadecanoyl-R-Carnitine [cytosol] => Sodium [extracellular space] + O-Octadecanoyl-R-Carnitine [extracellular space] | several | - | SLC22A5 | -
STCRNtr: Transport of O-Octadecanoyl-R-Carnitine | O-Octadecanoyl-R-Carnitine [extracellular space] <=> O-Octadecanoyl-R-Carnitine [cytosol] | several | - | - | -
PMTCRNte: Transport of L-Palmitoylcarnitine | Sodium [cytosol] + L-Palmitoylcarnitine [cytosol] => Sodium [extracellular space] + L-Palmitoylcarnitine [extracellular space] | several | - | SLC22A5 | -
PMTCRNtr: Transport of L-Palmitoylcarnitine | L-Palmitoylcarnitine [extracellular space] <=> L-Palmitoylcarnitine [cytosol] | several | - | - | -
HDCECRNte: Transport of Palmitoleoyl-Carnitine | Sodium [cytosol] + Palmitoleoyl-Carnitine [cytosol] => Sodium [extracellular space] + Palmitoleoyl-Carnitine [extracellular space] | several | - | SLC22A5 | -
HDCECRNtr: Transport of Palmitoleoyl-Carnitine | Palmitoleoyl-Carnitine [extracellular space] <=> Palmitoleoyl-Carnitine [cytosol] | several | - | - | -
CE2510t: Transport of 11-Cis-Eicosenoate | H2O [cytosol] + ATP [cytosol] + 11-Cis-Eicosenoate [cytosol] => H+ [cytosol] + ADP [cytosol] + Orthophosphate [cytosol] + 11-Cis-Eicosenoate [extracellular space] | several | - | - | -
CE2510ABCt: Transport of 11-Cis-Eicosenoate, Active | H2O [cytosol] + ATP [cytosol] + 11-Cis-Eicosenoate [extracellular space] => H+ [cytosol] + ADP [cytosol] + Orthophosphate [cytosol] + 11-Cis-Eicosenoate [cytosol] | several | - | (SLC27A1) or (SLC27A2) or (SLC27A3) or (SLC27A4) or (SLC27A5) or (SLC27A6) | -
HMR_0292: HMR 0292 | 11-Cis-Eicosenoate [extracellular space] => 11-Cis-Eicosenoate [cytosol] | several | - | SLC27A6 or FABP3 or SLC27A1 or CD36 or SLC27A3 or FABP2 or FABP1 or FABP7 or FABP5 or SLC27A4 or FABP6 or FABP4 or FABP12 or FABP9 | -
CE2537ATP: Transport of 15-Hydroxy- (8Z, 11Z, 13E)-Eicosatrienoate, Active Transport | H2O [cytosol] + ATP [cytosol] + 15-Hydroxy-(8Z,11Z,13E)-Eicosatrienoate [cytosol] => H+ [cytosol] + ADP [cytosol] + Orthophosphate [cytosol] + 15-Hydroxy-(8Z,11Z,13E)-Eicosatrienoate [extracellular space] | several | - | - | -
CE2537ABCt: Transport of 15-Hydroxy- (8Z, 11Z, 13E)-Eicosatrienoate, Active | H2O [cytosol] + ATP [cytosol] + 15-Hydroxy-(8Z,11Z,13E)-Eicosatrienoate [extracellular space] => H+ [cytosol] + ADP [cytosol] + Orthophosphate [cytosol] + 15-Hydroxy-(8Z,11Z,13E)-Eicosatrienoate [cytosol] | several | - | (SLC27A1) or (SLC27A2) or (SLC27A3) or (SLC27A4) or (SLC27A5) or (SLC27A6) | -
AK2LGCHOLABCt: 1-Alkyl 2-Acylglycerol 3-Phosphocholine Transport | H2O [cytosol] + ATP [cytosol] + 1-Alkyl 2-Lysoglycerol 3-Phosphocholine [cytosol] => H+ [cytosol] + ADP [cytosol] + Orthophosphate [cytosol] + 1-Alkyl 2-Lysoglycerol 3-Phosphocholine [extracellular space] | several | - | (ABCB4) or (ABCA1) or (ATP8B1) or (ATP8B2) or (ATP10A) | -
AK2LGCHOLt1: 1-Alkyl 2-Acylglycerol 3-Phosphocholine Transport, Vescicular | 1-Alkyl 2-Lysoglycerol 3-Phosphocholine [extracellular space] => 1-Alkyl 2-Lysoglycerol 3-Phosphocholine [cytosol] | several | - | - | -
PAFABCt: Transport of 1-Alkyl 2-Acteylglycerol 3-Phosphocholine | H2O [cytosol] + ATP [cytosol] + 1-Alkyl 2-Acteylglycerol 3-Phosphocholine [cytosol] => H+ [cytosol] + ADP [cytosol] + Orthophosphate [cytosol] + 1-Alkyl 2-Acteylglycerol 3-Phosphocholine [extracellular space] | several | - | (ABCB4) or (ABCA1) or (ATP8B1) or (ATP8B2) or (ATP10A) | -
PAFt1: 1-Alkyl 2-Acteylglycerol 3-Phosphocholine Transport, Vescicular | 1-Alkyl 2-Acteylglycerol 3-Phosphocholine [extracellular space] => 1-Alkyl 2-Acteylglycerol 3-Phosphocholine [cytosol] | several | - | - | -
PCHLN225_HSABCt: Transport of 1-Docosahexenoylglycerophosphocholine (Delta 4, 7, 10, 13, 16, 19), Sn1-Lpc (22:6) | H2O [cytosol] + ATP [cytosol] + 1-Docosahexenoylglycerophosphocholine (Delta 4, 7, 10, 13, 16, 19), Sn1-Lpc (22:6) [cytosol] => H+ [cytosol] + ADP [cytosol] + Orthophosphate [cytosol] + 1-Docosahexenoylglycerophosphocholine (Delta 4, 7, 10, 13, 16, 19), Sn1-Lpc (22:6) [extracellular space] | several | - | (ABCB4) or (ABCA1) or (ATP8B1) or (ATP8B2) or (ATP10A) | -
PCHLN225_HSt1e: Transport of 1-Docosahexenoylglycerophosphocholine (Delta 4, 7, 10, 13, 16, 19), Sn1-Lpc (22:6), Vescicular | 1-Docosahexenoylglycerophosphocholine (Delta 4, 7, 10, 13, 16, 19), Sn1-Lpc (22:6) [extracellular space] => 1-Docosahexenoylglycerophosphocholine (Delta 4, 7, 10, 13, 16, 19), Sn1-Lpc (22:6) [cytosol] | several | - | - | -
PCHOL2LINL_HSABCt: Transport of 2-Linoleoylglycerophosphocholine | H2O [cytosol] + ATP [cytosol] + 2-Linoleoylglycerophosphocholine [cytosol] => H+ [cytosol] + ADP [cytosol] + Orthophosphate [cytosol] + 2-Linoleoylglycerophosphocholine [extracellular space] | several | - | (ABCB4) or (ABCA1) or (ATP8B1) or (ATP8B2) or (ATP10A) | -
PCHOL2LINL_HSt1e: Transport of 2-Linoleoylglycerophosphocholine, Vescicular | 2-Linoleoylglycerophosphocholine [extracellular space] => 2-Linoleoylglycerophosphocholine [cytosol] | several | - | - | -
PCHOL2OLE_HSABCt: Transport of 2-Oleoylglycerophosphocholine | H2O [cytosol] + ATP [cytosol] + 2-Oleoylglycerophosphocholine [cytosol] => H+ [cytosol] + ADP [cytosol] + Orthophosphate [cytosol] + 2-Oleoylglycerophosphocholine [extracellular space] | several | - | (ABCB4) or (ABCA1) or (ATP8B1) or (ATP8B2) or (ATP10A) | -
PCHOL2OLE_HSt1e: Transport of 2-Oleoylglycerophosphocholine, Vescicular | 2-Oleoylglycerophosphocholine [extracellular space] => 2-Oleoylglycerophosphocholine [cytosol] | several | - | - | -
PCHOL2STE_HSABCt: Transport of 2-Stearoylglycerophosphocholine | H2O [cytosol] + ATP [cytosol] + 2-Stearoylglycerophosphocholine [cytosol] => H+ [cytosol] + ADP [cytosol] + Orthophosphate [cytosol] + 2-Stearoylglycerophosphocholine [extracellular space] | several | - | (ABCB4) or (ABCA1) or (ATP8B1) or (ATP8B2) or (ATP10A) | -
PCHOL2STE_HSt1e: Transport of 2-Stearoylglycerophosphocholine, Vescicular | 2-Stearoylglycerophosphocholine [extracellular space] => 2-Stearoylglycerophosphocholine [cytosol] | several | - | - | -
PCHOLAR_HSABCt: Transport of 1-Arachidonoyl-Glycero-3-Phosphocholine | H2O [cytosol] + ATP [cytosol] + 1-Arachidonoyl-Glycero-3-Phosphocholine [cytosol] => H+ [cytosol] + ADP [cytosol] + Orthophosphate [cytosol] + 1-Arachidonoyl-Glycero-3-Phosphocholine [extracellular space] | several | - | (ABCB4) or (ABCA1) or (ATP8B1) or (ATP8B2) or (ATP10A) | -
PCHOLAR_HSt1e: Transport of 1-Arachidonoyl-Glycero-3-Phosphocholine, Vescicular | 1-Arachidonoyl-Glycero-3-Phosphocholine [extracellular space] => 1-Arachidonoyl-Glycero-3-Phosphocholine [cytosol] | several | - | - | -
PCHOLDOC_HSABCt: Transport of 1-Docosahexaenoylglycerophosphocholine | H2O [cytosol] + ATP [cytosol] + 1-Docosahexaenoylglycerophosphocholine [cytosol] => H+ [cytosol] + ADP [cytosol] + Orthophosphate [cytosol] + 1-Docosahexaenoylglycerophosphocholine [extracellular space] | several | - | (ABCB4) or (ABCA1) or (ATP8B1) or (ATP8B2) or (ATP10A) | -
PCHOLDOC_HSt1e: Transport of 1-Docosahexaenoylglycerophosphocholine, Vescicular | 1-Docosahexaenoylglycerophosphocholine [extracellular space] => 1-Docosahexaenoylglycerophosphocholine [cytosol] | several | - | - | -
PCHOLEIC_HSABCt: Transport of 1-Eicosadienoylglycerophosphocholine (Delta 11, 14) | H2O [cytosol] + ATP [cytosol] + 1-Eicosadienoylglycerophosphocholine (Delta 11,14) [cytosol] => H+ [cytosol] + ADP [cytosol] + Orthophosphate [cytosol] + 1-Eicosadienoylglycerophosphocholine (Delta 11,14) [extracellular space] | several | - | (ABCB4) or (ABCA1) or (ATP8B1) or (ATP8B2) or (ATP10A) | -
PCHOLEIC_HSt1e: Transport of 1-Eicosadienoylglycerophosphocholine (Delta 11, 14), Vescicular | 1-Eicosadienoylglycerophosphocholine (Delta 11,14) [extracellular space] => 1-Eicosadienoylglycerophosphocholine (Delta 11,14) [cytosol] | several | - | - | -
PCHOLET_HSABCt: Transport of 1-Eicosatrienoylglycerophosphocholine (Delta 11, 14, 17) | H2O [cytosol] + ATP [cytosol] + 1-Eicosatrienoylglycerophosphocholine (Delta 11, 14, 17) [cytosol] => H+ [cytosol] + ADP [cytosol] + Orthophosphate [cytosol] + 1-Eicosatrienoylglycerophosphocholine (Delta 11, 14, 17) [extracellular space] | several | - | (ABCB4) or (ABCA1) or (ATP8B1) or (ATP8B2) or (ATP10A) | -
PCHOLET_HSt1e: Transport of 1-Eicosatrienoylglycerophosphocholine (Delta 11, 14, 17), Vescicular | 1-Eicosatrienoylglycerophosphocholine (Delta 11, 14, 17) [extracellular space] => 1-Eicosatrienoylglycerophosphocholine (Delta 11, 14, 17) [cytosol] | several | - | - | -
PCHOLHEP_HSABCt: Transport of 1-Heptadecanoylglycerophosphocholine | H2O [cytosol] + ATP [cytosol] + 1-Heptadecanoylglycerophosphocholine [cytosol] => H+ [cytosol] + ADP [cytosol] + Orthophosphate [cytosol] + 1-Heptadecanoylglycerophosphocholine [extracellular space] | several | - | (ABCB4) or (ABCA1) or (ATP8B1) or (ATP8B2) or (ATP10A) | -
PCHOLHEP_HSt1e: Transport of 1-Heptadecanoylglycerophosphocholine, Vescicular | 1-Heptadecanoylglycerophosphocholine [extracellular space] => 1-Heptadecanoylglycerophosphocholine [cytosol] | several | - | - | -
PCHOLLINL_HSABCt: Transport of 1-Linoleoylglycerophosphocholine (Delta 9, 12) | H2O [cytosol] + ATP [cytosol] + 1-Linoleoylglycerophosphocholine (Delta 9,12) [cytosol] => H+ [cytosol] + ADP [cytosol] + Orthophosphate [cytosol] + 1-Linoleoylglycerophosphocholine (Delta 9,12) [extracellular space] | several | - | (ABCB4) or (ABCA1) or (ATP8B1) or (ATP8B2) or (ATP10A) | -
PCHOLLINL_HSt1e: Transport of 1-Linoleoylglycerophosphocholine (Delta 9, 12), Vescicular | 1-Linoleoylglycerophosphocholine (Delta 9,12) [extracellular space] => 1-Linoleoylglycerophosphocholine (Delta 9,12) [cytosol] | several | - | - | -
PCHOLMYR_HsABCt: Transport of 1-Myristoylglycerophosphocholine | H2O [cytosol] + ATP [cytosol] + 1-Myristoylglycerophosphocholine [cytosol] => H+ [cytosol] + ADP [cytosol] + Orthophosphate [cytosol] + 1-Myristoylglycerophosphocholine [extracellular space] | several | - | (ABCB4) or (ABCA1) or (ATP8B1) or (ATP8B2) or (ATP10A) | -
PCHOLMYR_Hst1e: Transport of 1-Myristoylglycerophosphocholine, Vescicular | 1-Myristoylglycerophosphocholine [extracellular space] => 1-Myristoylglycerophosphocholine [cytosol] | several | - | - | -
PCHOLN15_HSABCt: Transport of 1-Pentadecanoylglycerophosphocholine, Sn1-Lpc (15:0) | H2O [cytosol] + ATP [cytosol] + 1-Pentadecanoylglycerophosphocholine, Sn1-Lpc (15:0) [cytosol] => H+ [cytosol] + ADP [cytosol] + Orthophosphate [cytosol] + 1-Pentadecanoylglycerophosphocholine, Sn1-Lpc (15:0) [extracellular space] | several | - | (ABCB4) or (ABCA1) or (ATP8B1) or (ATP8B2) or (ATP10A) | -
PCHOLN15_HSt1e: Transport of 1-Pentadecanoylglycerophosphocholine, Sn1-Lpc (15:0), Vescicular | 1-Pentadecanoylglycerophosphocholine, Sn1-Lpc (15:0) [extracellular space] => 1-Pentadecanoylglycerophosphocholine, Sn1-Lpc (15:0) [cytosol] | several | - | - | -
PCHOLN183_HSABCt: Transport of 1-Octadeca-Trienoylglycerophosphocholine, Sn1-Lpc (18:3, Delta 9, 12, 15) | H2O [cytosol] + ATP [cytosol] + 1-Octadeca-Trienoylglycerophosphocholine, Sn1-Lpc (18:3, Delta 9, 12, 15) [cytosol] => H+ [cytosol] + ADP [cytosol] + Orthophosphate [cytosol] + 1-Octadeca-Trienoylglycerophosphocholine, Sn1-Lpc (18:3, Delta 9, 12, 15) [extracellular space] | several | - | (ABCB4) or (ABCA1) or (ATP8B1) or (ATP8B2) or (ATP10A) | -
PCHOLN183_HSt1e: Transport of 1-Octadeca-Trienoylglycerophosphocholine, Sn1-Lpc (18:3, Delta 9, 12, 15), Vescicular | 1-Octadeca-Trienoylglycerophosphocholine, Sn1-Lpc (18:3, Delta 9, 12, 15) [extracellular space] => 1-Octadeca-Trienoylglycerophosphocholine, Sn1-Lpc (18:3, Delta 9, 12, 15) [cytosol] | several | - | - | -
PCHOLN1836_HSABCt: Transport of 1-Octadeca-Trienoylglycerophosphocholine, Sn1-Lpc (18:3, Delta 6, 9, 12) | H2O [cytosol] + ATP [cytosol] + 1-Octadeca-Trienoylglycerophosphocholine, Sn1-Lpc (18:3, Delta 6, 9, 12) [cytosol] => H+ [cytosol] + ADP [cytosol] + Orthophosphate [cytosol] + 1-Octadeca-Trienoylglycerophosphocholine, Sn1-Lpc (18:3, Delta 6, 9, 12) [extracellular space] | several | - | (ABCB4) or (ABCA1) or (ATP8B1) or (ATP8B2) or (ATP10A) | -
PCHOLN1836_HSt1e: Transport of 1-Octadeca-Trienoylglycerophosphocholine, Sn1-Lpc (18:3, Delta 6, 9, 12), Vescicular | 1-Octadeca-Trienoylglycerophosphocholine, Sn1-Lpc (18:3, Delta 6, 9, 12) [extracellular space] => 1-Octadeca-Trienoylglycerophosphocholine, Sn1-Lpc (18:3, Delta 6, 9, 12) [cytosol] | several | - | - | -
PCHOLN19_HSABCt: Transport of 1-NoNADecanoylglycerophosphocholine, Sn1-Lpc (19:0) | H2O [cytosol] + ATP [cytosol] + 1-Nonadecanoylglycerophosphocholine, Sn1-Lpc (19:0) [cytosol] => H+ [cytosol] + ADP [cytosol] + Orthophosphate [cytosol] + 1-Nonadecanoylglycerophosphocholine, Sn1-Lpc (19:0) [extracellular space] | several | - | (ABCB4) or (ABCA1) or (ATP8B1) or (ATP8B2) or (ATP10A) | -
PCHOLN19_HSt1e: Transport of 1-NoNADecanoylglycerophosphocholine, Sn1-Lpc (19:0), Vescicular | 1-Nonadecanoylglycerophosphocholine, Sn1-Lpc (19:0) [extracellular space] => 1-Nonadecanoylglycerophosphocholine, Sn1-Lpc (19:0) [cytosol] | several | - | - | -
PCHOLN201_HSABCt: Transport of 1-Eicosenoylglycerophosphocholine (Delta 11) , Sn1-Lpc (20:1) | H2O [cytosol] + ATP [cytosol] + 1-Eicosenoylglycerophosphocholine (Delta 11) ,Sn1-Lpc (20:1) [cytosol] => H+ [cytosol] + ADP [cytosol] + Orthophosphate [cytosol] + 1-Eicosenoylglycerophosphocholine (Delta 11) ,Sn1-Lpc (20:1) [extracellular space] | several | - | (ABCB4) or (ABCA1) or (ATP8B1) or (ATP8B2) or (ATP10A) | -
PCHOLN201_HSt1e: Transport of 1-Eicosenoylglycerophosphocholine (Delta 11) , Sn1-Lpc (20:1), Vescicular | 1-Eicosenoylglycerophosphocholine (Delta 11) ,Sn1-Lpc (20:1) [extracellular space] => 1-Eicosenoylglycerophosphocholine (Delta 11) ,Sn1-Lpc (20:1) [cytosol] | several | - | - | -
PCHOLN203_HSABCt: Transport of 1-Dihomo-Linolenoylglycerophosphocholine (20:3, Delta 8, 11, 14), Lysopc A C20:3 | H2O [cytosol] + ATP [cytosol] + 1-Dihomo-Linolenoylglycerophosphocholine (20:3, Delta 8, 11, 14), Lysopc A C20:3 [cytosol] => H+ [cytosol] + ADP [cytosol] + Orthophosphate [cytosol] + 1-Dihomo-Linolenoylglycerophosphocholine (20:3, Delta 8, 11, 14), Lysopc A C20:3 [extracellular space] | several | - | (ABCB4) or (ABCA1) or (ATP8B1) or (ATP8B2) or (ATP10A) | -
PCHOLN203_HSt1e: Transport of 1-Dihomo-Linolenoylglycerophosphocholine (20:3, Delta 8, 11, 14), Lysopc A C20:3, Vescicular | 1-Dihomo-Linolenoylglycerophosphocholine (20:3, Delta 8, 11, 14), Lysopc A C20:3 [extracellular space] => 1-Dihomo-Linolenoylglycerophosphocholine (20:3, Delta 8, 11, 14), Lysopc A C20:3 [cytosol] | several | - | - | -
PCHOLN204_HSABCt: Transport of 1-Eicosatetraenoylglycerophosphocholine (Delta 8, 11, 14, 17), Sn1-Lpc (20:4) | H2O [cytosol] + ATP [cytosol] + 1-Eicosatetraenoylglycerophosphocholine (Delta 8, 11, 14, 17), Sn1-Lpc (20:4) [cytosol] => H+ [cytosol] + ADP [cytosol] + Orthophosphate [cytosol] + 1-Eicosatetraenoylglycerophosphocholine (Delta 8, 11, 14, 17), Sn1-Lpc (20:4) [extracellular space] | several | - | (ABCB4) or (ABCA1) or (ATP8B1) or (ATP8B2) or (ATP10A) | -
PCHOLN204_HSt1e: Transport of 1-Eicosatetraenoylglycerophosphocholine (Delta 8, 11, 14, 17), Sn1-Lpc (20:4), Vescicular | 1-Eicosatetraenoylglycerophosphocholine (Delta 8, 11, 14, 17), Sn1-Lpc (20:4) [extracellular space] => 1-Eicosatetraenoylglycerophosphocholine (Delta 8, 11, 14, 17), Sn1-Lpc (20:4) [cytosol] | several | - | - | -
PCHOLN205_HSABCt: Transport of 1-Eicosapentenoylglycerophosphocholine (Delta 5, 8, 11, 14, 17), Sn1-Lpc (20:5) | H2O [cytosol] + ATP [cytosol] + 1-Eicosapentenoylglycerophosphocholine (Delta 5, 8, 11, 14, 17), Sn1-Lpc (20:5) [cytosol] => H+ [cytosol] + ADP [cytosol] + Orthophosphate [cytosol] + 1-Eicosapentenoylglycerophosphocholine (Delta 5, 8, 11, 14, 17), Sn1-Lpc (20:5) [extracellular space] | several | - | (ABCB4) or (ABCA1) or (ATP8B1) or (ATP8B2) or (ATP10A) | -
PCHOLN205_HSt1e: Transport of 1-Eicosapentenoylglycerophosphocholine (Delta 5, 8, 11, 14, 17), Sn1-Lpc (20:5), Vescicular | 1-Eicosapentenoylglycerophosphocholine (Delta 5, 8, 11, 14, 17), Sn1-Lpc (20:5) [extracellular space] => 1-Eicosapentenoylglycerophosphocholine (Delta 5, 8, 11, 14, 17), Sn1-Lpc (20:5) [cytosol] | several | - | - | -
PCHOLN224_HSABCt: Transport of 1-Docosatetraenoylglycerophosphocholine (Delta 7, 10, 13, 16), Sn1-Lpc (22:4) | H2O [cytosol] + ATP [cytosol] + 1-Docosatetraenoylglycerophosphocholine (Delta 7, 10, 13, 16), Sn1-Lpc (22:4) [cytosol] => H+ [cytosol] + ADP [cytosol] + Orthophosphate [cytosol] + 1-Docosatetraenoylglycerophosphocholine (Delta 7, 10, 13, 16), Sn1-Lpc (22:4) [extracellular space] | several | - | (ABCB4) or (ABCA1) or (ATP8B1) or (ATP8B2) or (ATP10A) | -
PCHOLN224_HSt1e: Transport of 1-Docosatetraenoylglycerophosphocholine (Delta 7, 10, 13, 16), Sn1-Lpc (22:4), Vescicular | 1-Docosatetraenoylglycerophosphocholine (Delta 7, 10, 13, 16), Sn1-Lpc (22:4) [extracellular space] => 1-Docosatetraenoylglycerophosphocholine (Delta 7, 10, 13, 16), Sn1-Lpc (22:4) [cytosol] | several | - | - | -